# D-Amino acid metabolism - Mesorhizobium sp. ANAO-SY3R2
KEGG pathway mess00470
Organism: Mesorhizobium sp. ANAO-SY3R2 (Prokaryotes > Bacteria > Alphaproteobacteria > Mesorhizobium)
Projected from a reference pathway through KEGG orthologs, so not all of it need apply to this organism.
Class: Metabolism > Metabolism of other amino acids

Hydroxyproline degradation, trans-4-hydroxy-L-proline => 2-oxoglutarate (module M00948, partly present):
1. Hydroxyproline <=> cis-4-Hydroxy-D-proline (R03296, EC 5.1.1.8). Catalysed by 4-hydroxyproline epimerase: ABSY17_02500.
2. cis-4-Hydroxy-D-proline => 1-Pyrroline-4-hydroxy-2-carboxylate. Reaction R11428. No gene is listed for this step.
3. 1-Pyrroline-4-hydroxy-2-carboxylate => 2,5-Dioxopentanoate. 1-Pyrroline-4-hydroxy-2-carboxylate + H2O <=> 2,5-Dioxopentanoate + Ammonia (R02280, EC 3.5.4.22). Catalysed by 1-pyrroline-4-hydroxy-2-carboxylate deaminase: ABSY17_02540.
4. 2,5-Dioxopentanoate => 2-Oxoglutarate. 2,5-Dioxopentanoate + NADP+ + H2O <=> 2-Oxoglutarate + NADPH + H+ (R00264, EC 1.2.1.26). Catalysed by 2,5-dioxopentanoate dehydrogenase: ABSY17_02530.

Further reactions:
* D-Arginine => 5-Guanidino-2-oxopentanoate. D-Arginine + Acceptor + H2O <=> 5-Guanidino-2-oxopentanoate + Ammonia + Reduced acceptor (R11018, EC 1.4.99.6). Catalysed by D-arginine dehydrogenase: ABSY17_08440.
* D-Ornithine <=> 5-Amino-2-oxopentanoic acid. D-Ornithine + 2-Oxo acid <=> 5-Amino-2-oxopentanoic acid + D-Amino acid (R02459, EC 2.6.1.21). Catalysed by D-alanine transaminase: ABSY17_02180, ABSY17_02855, ABSY17_03460, ABSY17_12750.
* D-Arginine <=> 5-Guanidino-2-oxopentanoate. D-Arginine + 2-Oxo acid <=> 5-Guanidino-2-oxopentanoate + D-Amino acid (R02924, EC 2.6.1.21). Catalysed by D-alanine transaminase: ABSY17_02180, ABSY17_02855, ABSY17_03460, ABSY17_12750.
* L-Alanine <=> D-Alanine (R00401, EC 5.1.1.1). Catalysed by alanine racemase: alr (ABSY17_23135).
* D-Alanine <=> Pyruvate. D-Alanine + 2-Oxoglutarate <=> Pyruvate + D-Glutamate (R01148, EC 2.6.1.21). Catalysed by D-alanine transaminase: ABSY17_02180, ABSY17_02855, ABSY17_03460, ABSY17_12750.
* D-Alanine => D-Alanyl-D-alanine. ATP + 2 D-Alanine <=> ADP + Orthophosphate + D-Alanyl-D-alanine (R01150, EC 6.3.2.4). Catalysed by D-alanine-D-alanine ligase: ABSY17_05165, ABSY17_10230.
* D-Alanine <=> Pyruvate. D-Amino acid + Pyruvate <=> 2-Oxo acid + D-Alanine (R01344, EC 2.6.1.21). Catalysed by D-alanine transaminase: ABSY17_02180, ABSY17_02855, ABSY17_03460, ABSY17_12750.
* D-Glutamine => D-Glutamate. D-Glutamine + H2O <=> D-Glutamate + Ammonia (R01579, EC 3.5.1.2). Catalysed by phosphoribosylformylglycinamidine synthase subunit PurQ / glutaminase: purQ (ABSY17_15840).
* D-Glutamate => UDP-N-acetylmuramoyl-L-alanyl-D-glutamate. ATP + UDP-N-acetylmuramoyl-L-alanine + D-Glutamate <=> ADP + Orthophosphate + UDP-N-acetylmuramoyl-L-alanyl-D-glutamate (R02783, EC 6.3.2.9). Catalysed by UDP-N-acetylmuramoylalanine--D-glutamate ligase: murD (ABSY17_10205).
* N-Acetyl-D-glutamate <=> N-Acetyl-L-glutamate (R13097, EC 5.1.1.25). Catalysed by L-Ala-D/L-Glu epimerase / N-acetyl-D-glutamate racemase: dgcA (ABSY17_12225).
* L-Glutamate <=> D-Glutamate (R00260, EC 5.1.1.3). Catalysed by glutamate racemase: murI (ABSY17_15910).
* D-Phenylalanine => Phenylpyruvate. D-Phenylalanine + H2O + Quinone <=> Phenylpyruvate + Ammonia + Hydroquinone (R01374, EC 1.4.5.1). Catalysed by D-amino-acid dehydrogenase: ABSY17_01690, ABSY17_19975, ABSY17_23140, ABSY17_25635.
* D-Phenylalanine <=> Phenylpyruvate. D-Phenylalanine + 2-Oxoglutarate <=> Phenylpyruvate + D-Glutamate (R01582, EC 2.6.1.21). Catalysed by D-alanine transaminase: ABSY17_02180, ABSY17_02855, ABSY17_03460, ABSY17_12750.
* D-Cysteine => Pyruvate. D-Cysteine + H2O <=> Hydrogen sulfide + Ammonia + Pyruvate (R01874, EC 4.4.1.15). Catalysed by D-cysteine desulfhydrase: ABSY17_01270.
* LL-2,6-Diaminoheptanedioate <=> meso-2,6-Diaminoheptanedioate (R02735, EC 5.1.1.7). Catalysed by diaminopimelate epimerase: dapF (ABSY17_13915), dapF (ABSY17_24810).
* meso-2,6-Diaminoheptanedioate => L-Lysine. meso-2,6-Diaminoheptanedioate <=> L-Lysine + CO2 (R00451, EC 4.1.1.20). Catalysed by diaminopimelate decarboxylase: lysA (ABSY17_06670), lysA (ABSY17_13910).
* D-Lysine => 6-Amino-2-oxohexanoate. D-Lysine + 2-Oxo acid <=> 6-Amino-2-oxohexanoate + D-Amino acid (R02851, EC 2.6.1.21). Catalysed by D-alanine transaminase: ABSY17_02180, ABSY17_02855, ABSY17_03460, ABSY17_12750.
